# Phospholipid Biosynthesis CL(14:0/16:0/18:1(9Z)/14:0) (SMP0603539)

Organism: Escherichia coli O55:H7 str. CB9615
Category: Metabolite Pathway / Metabolic

## Summary
Phospholipids are membrane components in E. coli. The major phospholipids of E. coli are phosphatidylethanolamine, phosphatidylglycerol, and cardiolipin. All phospholipids contain sn-glycerol-3-phosphate esterified with fatty acids at the sn-1 and sn-2 positions. The reaction starts from a glycerone phosphate (dihydroxyacetone phosphate) produced in glycolysis. The glycerone phosphate is transformed into an sn-glycerol 3-phosphate (glycerol 3 phosphate) by NADPH-driven glycerol-3-phosphate dehydrogenase. sn-Glycerol 3-phosphate is transformed to a 1-acyl-sn-glycerol 3-phosphate (lysophosphatidic acid). This can be achieved by an sn-glycerol-3-phosphate acyltransferase that interacts either with a long-chain acyl-CoA or with an acyl-[acp]. The 1-acyl-sn-glycerol 3-phosphate is transformed into a 1,2-diacyl-sn-glycerol 3-phosphate (phosphatidic acid) through a 1-acylglycerol-3-phosphate O-acyltransferase. This compound is then converted into a CPD-diacylglycerol through a CTP phosphatidate cytididyltransferase. CPD-diacylglycerol can be transformed either into an L-1-phosphatidylserine or an L-1-phosphatidylglycerol-phosphate through a phosphatidylserine synthase or a phosphatidylglycerophosphate synthase, respectively. The L-1-phosphatidylserine transforms into L-1-phosphatidylethanolamine through a phosphatidylserine decarboxylase. On the other hand, L-1-phosphatidylglycerol-phosphate gets transformed into an L-1-phosphatidyl-glycerol through a phosphatidylglycerophosphatase. These 2 products combine to produce a cardiolipin and an ethanolamine. The L-1 phosphatidyl-glycerol can also interact with cardiolipin synthase resulting in a glycerol and a cardiolipin.

## References
PMID 8041620, PMID 9278503, PMID 16738553, PMID 10074094, PMID 6251087, PMID 6997313, PMID 1557036, PMID 2995358, PMID 2002065, PMID 9205837, PMID 3042771, PMID 7610040, PMID 3003065, PMID 8195097, PMID 9097040, PMID 2846511, PMID 8940025